Metabolic pathways - Xenorhabdus bovienii CS03 (part 6 of 9)
KEGG pathway xbv01100
Organism: Xenorhabdus bovienii CS03 (Prokaryotes > Bacteria > Enterobacteria > Xenorhabdus)
Projected from a reference pathway through KEGG orthologs, so not all of it need apply to this organism.

UDP-Glc biosynthesis, Glc => UDP-Glc (module M00549, partly present)
Step 1: alpha-D-Glucose <=> alpha-D-Glucose 6-phosphate. Reaction R01786 or R02189. No gene is listed for this step.
Step 2: alpha-D-Glucose 6-phosphate <=> D-Glucose 1-phosphate. D-Glucose 1-phosphate <=> alpha-D-Glucose 6-phosphate (R00959, EC 5.4.2.2). Catalysed by phosphoglucomutase: pgm.
Step 3: D-Glucose 1-phosphate <=> UDP-glucose. UTP + D-Glucose 1-phosphate <=> Diphosphate + UDP-glucose (R00289, EC 2.7.7.9). Catalysed by UTP--glucose-1-phosphate uridylyltransferase: galU (XBW1_2228).

Kanosamine biosynthesis, glucose-6P => kanosamine (module M00877, partly present)
Step 1: D-Glucose 6-phosphate <=> 3-Dehydro-D-glucose 6-phosphate. Reaction R10519. No gene is listed for this step.
Step 2: 3-Dehydro-D-glucose 6-phosphate <=> Kanosamine 6-phosphate. Kanosamine 6-phosphate + 2-Oxoglutarate <=> 3-Dehydro-D-glucose 6-phosphate + L-Glutamate (R10698, EC 2.6.1.104). Catalysed by 3-dehydro-glucose-6-phosphate---glutamate transaminase: ntdA (XBW1_3412).
Step 3: Kanosamine 6-phosphate <=> Kanosamine. Kanosamine 6-phosphate + H2O <=> Kanosamine + Orthophosphate (R10547, EC 3.1.3.92). Catalysed by kanosamine-6-phosphate phosphatase: XBW1_3413.

UDP-L-FucNAc biosynthesis, UDP-GlcNAc => UDP-L-FucNAc (module M00923, partly present)
Step 1: UDP-N-acetyl-alpha-D-glucosamine <=> UDP-2-acetamido-2,6-dideoxy-beta-L-arabino-hexos-4-ulose. UDP-N-acetyl-alpha-D-glucosamine <=> UDP-2-acetamido-2,6-dideoxy-beta-L-arabino-hexos-4-ulose + H2O (R09697, EC 4.2.1.115). Catalysed by UDP-N-acetylglucosamine 4,6-dehydratase: capD (XBW1_4671).
Step 2: UDP-2-acetamido-2,6-dideoxy-beta-L-arabino-hexos-4-ulose <=> UDP-2-acetamido-2,6-dideoxy-beta-L-lyxo-4-hexulose. Reaction R12553. No gene is listed for this step.
Step 3: UDP-2-acetamido-2,6-dideoxy-beta-L-lyxo-4-hexulose <=> UDP-2-acetamido-2,6-dideoxy-beta-L-talose. Reaction R12552. No gene is listed for this step.
Step 4: UDP-2-acetamido-2,6-dideoxy-beta-L-talose <=> UDP-N-acetyl-beta-L-fucosamine (R10676, EC 5.1.3.28). Catalysed by UDP-N-acetyl-L-fucosamine synthase: qnlB.

Guanine ribonucleotide degradation, GMP => Urate (module M00959, partly present)
Step 1: GMP <=> Guanosine. GMP + H2O <=> Guanosine + Orthophosphate (R01227, EC 3.1.3.5). Catalysed by 5'-nucleotidase: XBW1_0999; 5'/3'-nucleotidase: surE; 5'-nucleotidase / UDP-sugar diphosphatase: ushA.
Step 2: Guanosine <=> Guanine. Guanosine + Orthophosphate <=> Guanine + alpha-D-Ribose 1-phosphate (R02147, EC 2.4.2.1). Catalysed by purine-nucleoside phosphorylase: punA; purine-nucleoside phosphorylase: deoD; purine-nucleoside/S-methyl-5'-thioadenosine phosphorylase / adenosine deaminase: XBW1_3626.
Step 3: Guanine <=> Xanthine. Reaction R01676. No gene is listed for this step.
Step 4: Xanthine <=> Urate. Reaction R02103 or R02107. No gene is listed for this step.

GDP-DDmanHep biosynthesis, sedoheptulose-7P => GDP-DDmanHep (module M01028, partly present)
Step 1: Sedoheptulose 7-phosphate <=> D-glycero-alpha-D-manno-Heptose 7-phosphate (R09769, EC 5.3.1.28). Catalysed by D-sedoheptulose 7-phosphate isomerase: gmhA.
Step 2: D-glycero-alpha-D-manno-Heptose 7-phosphate <=> D-glycero-alpha-D-manno-Heptose 1,7-bisphosphate. Reaction R09770. No gene is listed for this step.
Step 3: D-glycero-alpha-D-manno-Heptose 1,7-bisphosphate <=> D-glycero-alpha-D-manno-Heptose 1-phosphate. D-glycero-alpha-D-manno-Heptose 1,7-bisphosphate + H2O <=> D-glycero-alpha-D-manno-Heptose 1-phosphate + Orthophosphate (R09771, EC 3.1.3.83). Catalysed by D-glycero-D-manno-heptose 1,7-bisphosphate phosphatase: gmhB.
Step 4: D-glycero-alpha-D-manno-Heptose 1-phosphate <=> GDP-D-glycero-alpha-D-manno-heptose. Reaction R09772. No gene is listed for this step.

Further reactions
- 3-Oxopropanoate <=> 3-Hydroxypropanoate. 3-Hydroxypropanoate + NADP+ <=> 3-Oxopropanoate + NADPH + H+ (R09289, EC 1.1.1.-). Catalysed by 3-hydroxy acid dehydrogenase / malonic semialdehyde reductase: ydfG (XBW1_2076).
- 3-Hydroxypropionyl-CoA <=> Propenoyl-CoA. 3-Hydroxypropionyl-CoA <=> Propenoyl-CoA + H2O (R03045, EC 4.2.1.17). Catalysed by enoyl-CoA hydratase: paaF; 3-hydroxyacyl-CoA dehydrogenase / enoyl-CoA hydratase / 3-hydroxybutyryl-CoA epimerase: fadJ; 3-hydroxyacyl-CoA dehydrogenase / enoyl-CoA hydratase / 3-hydroxybutyryl-CoA epimerase / enoyl-CoA isomerase: fadB.
- Propenoyl-CoA <=> Propanoyl-CoA. Propanoyl-CoA + NADP+ <=> Propenoyl-CoA + NADPH + H+ (R00919, EC 1.3.1.-). Catalysed by acrylyl-CoA reductase (NADPH): yhdH (XBW1_0535).
- Propanoyl-CoA <=> (S)-Methylmalonyl-CoA. ATP + Propanoyl-CoA + HCO3- <=> ADP + Orthophosphate + (S)-Methylmalonyl-CoA (R01859, EC 6.4.1.3). Catalysed by acetyl-CoA/propionyl-CoA/long-chain acyl-CoA carboxylase, biotin carboxylase, biotin carboxyl carrier protein: bccA.
- 2-Hydroxymuconate <=> gamma-Oxalocrotonate (R03966, EC 5.3.2.6). Catalysed by 4-oxalocrotonate tautomerase: XBW1_0245.
- Acetaldehyde <=> Acetyl-CoA. Acetaldehyde + CoA + NAD+ <=> Acetyl-CoA + NADH + H+ (R00228, EC 1.2.1.10). Catalysed by acetaldehyde dehydrogenase (acetylating): XBW1_4373; acetaldehyde dehydrogenase / alcohol dehydrogenase: adhE (XBW1_2223).
- 2-Hydroxy-5-methyl-cis,cis-muconate <=> 2-Oxo-5-methyl-cis-muconate (R05389, EC 5.3.2.6). Catalysed by 4-oxalocrotonate tautomerase: XBW1_0245.
- OPC8-CoA <=> trans-2-Enoyl-OPC8-CoA. OPC8-CoA + FAD <=> trans-2-Enoyl-OPC8-CoA + FADH2 (R07888, EC 1.3.3.6). Catalysed by acyl-CoA oxidase: XBW1_2150.
- 3-Oxo-OPC8-CoA <=> OPC6-CoA. OPC6-CoA + Acetyl-CoA <=> CoA + 3-Oxo-OPC8-CoA (R07891, EC 2.3.1.16). Catalysed by acetyl-CoA acyltransferase: fadI, fadA.
- OPC6-CoA <=> trans-2-Enoyl-OPC6-CoA. OPC6-CoA + FAD <=> trans-2-Enoyl-OPC6-CoA + FADH2 (R07892, EC 1.3.3.6). Catalysed by acyl-CoA oxidase: XBW1_2150.
- 3-Oxo-OPC6-CoA <=> OPC4-CoA. OPC4-CoA + Acetyl-CoA <=> CoA + 3-Oxo-OPC6-CoA (R07895, EC 2.3.1.16). Catalysed by acetyl-CoA acyltransferase: fadI, fadA.
- OPC4-CoA <=> trans-2-Enoyl-OPC4-CoA. OPC4-CoA + FAD <=> trans-2-Enoyl-OPC4-CoA + FADH2 (R07896, EC 1.3.3.6). Catalysed by acyl-CoA oxidase: XBW1_2150.
- 3-Oxo-OPC4-CoA <=> (+)-7-Isojasmonic acid CoA. (+)-7-Isojasmonic acid CoA + Acetyl-CoA <=> CoA + 3-Oxo-OPC4-CoA (R07899, EC 2.3.1.16). Catalysed by acetyl-CoA acyltransferase: fadI, fadA.
- 2-Oxoglutarate + Acetyl-CoA <=> (R)-2-Hydroxybutane-1,2,4-tricarboxylate. Acetyl-CoA + H2O + 2-Oxoglutarate <=> (R)-2-Hydroxybutane-1,2,4-tricarboxylate + CoA (R00271, EC 2.3.3.14). Catalysed by homocitrate synthase NifV: leuA (XBW1_2048).
- 2-Oxoglutarate <=> L-Glutamate. L-Glutamate + NADP+ + H2O <=> 2-Oxoglutarate + Ammonia + NADPH + H+ (R00248, EC 1.4.1.13, 1.4.1.4). Catalysed by glutamate dehydrogenase (NADP+): gdhA (XBW1_0121); glutamate synthase (NADPH) large chain: gltB (XBW1_0587); glutamate synthase (NADPH) small chain: gltD (XBW1_0586).
- 5'-Methylthioadenosine <=> 5-Methylthio-D-ribose. 5'-Methylthioadenosine + H2O <=> Adenine + 5-Methylthio-D-ribose (R01401, EC 3.2.2.9). Catalysed by adenosylhomocysteine nucleosidase: mtnN.
- 5'-Methylthioadenosine <=> S-Methyl-5-thio-D-ribose 1-phosphate. 5'-Methylthioadenosine + Orthophosphate <=> Adenine + S-Methyl-5-thio-D-ribose 1-phosphate (R01402, EC 2.4.2.28). Catalysed by purine-nucleoside/S-methyl-5'-thioadenosine phosphorylase / adenosine deaminase: XBW1_3626.
- 4-Methylthio-2-oxobutanoic acid <=> L-Methionine. 4-Methylthio-2-oxobutanoic acid + L-Glutamate <=> L-Methionine + 2-Oxoglutarate (R07396, EC 2.6.1.57). Catalysed by aromatic-amino-acid transaminase: tyrB.
- trans-Anhydromevalonate 5-phosphate <=> Isopentenyl phosphate. trans-Anhydromevalonate 5-phosphate <=> Isopentenyl phosphate + CO2 (R12895, EC 4.1.1.126). Catalysed by flavin prenyltransferase: ubiX.
- (1R,6S)-6-Amino-5-oxocyclohex-2-ene-1-carboxylate <=> (1R,5aS,6R)-4a-Hydroxy-1,4,4a,5,5a,6,9,10a-octahydrophenazine-1,6-dicarboxylate. 2 (1R,6S)-6-Amino-5-oxocyclohex-2-ene-1-carboxylate <=> (1R,5aS,6R)-4a-Hydroxy-1,4,4a,5,5a,6,9,10a-octahydrophenazine-1,6-dicarboxylate + H2O (R11568). Catalysed by phenazine biosynthesis protein: XBW1_1509.
- (1R,5aS,6R)-4a-Hydroxy-1,4,4a,5,5a,6,9,10a-octahydrophenazine-1,6-dicarboxylate <=> (1R,6R)-1,4,5,5a,6,9-Hexahydrophenazine-1,6-dicarboxylate. (1R,5aS,6R)-4a-Hydroxy-1,4,4a,5,5a,6,9,10a-octahydrophenazine-1,6-dicarboxylate <=> (1R,6R)-1,4,5,5a,6,9-Hexahydrophenazine-1,6-dicarboxylate + H2O (R11569). Catalysed by phenazine biosynthesis protein: XBW1_1509.
- 5-Oxopentanoate <=> Glutarate. 5-Oxopentanoate + NAD+ + H2O <=> Glutarate + NADH + H+ (R02401, EC 1.2.1.20). Catalysed by succinate-semialdehyde dehydrogenase / glutarate-semialdehyde dehydrogenase: gabD.
- (S)-2-Hydroxyglutarate <=> 2-Oxoglutarate. (S)-2-Hydroxyglutarate + Quinone <=> 2-Oxoglutarate + Hydroquinone (R12217, EC 1.1.5.13). Catalysed by (S)-2-hydroxyglutarate dehydrogenase: XBW1_1887.
- (R)-2-Hydroxyglutarate <=> 2-Oxoglutarate (R13036, EC 1.1.-.-). Catalysed by (R)-2-hydroxyglutarate dehydrogenase: XBW1_2990.
- Hydroxypyruvate <=> D-Glycerate. D-Glycerate + NAD+ <=> Hydroxypyruvate + NADH + H+ (R01388, EC 1.1.1.81). Catalysed by glyoxylate/hydroxypyruvate reductase: ghrA (XBW1_1923).
- D-Glycerate <=> 2-Phospho-D-glycerate. D-Glycerate + ATP <=> 2-Phospho-D-glycerate + ADP (R08572, EC 2.7.1.165). Catalysed by glycerate 2-kinase: glxK (XBW1_0475).
- 2-Phosphoglycolate <=> Glycolate. 2-Phosphoglycolate + H2O <=> Glycolate + Orthophosphate (R01334, EC 3.1.3.18). Catalysed by phosphoglycolate phosphatase: XBW1_0055.
- Hydroxypyruvate <=> D-Glycerate. D-Glycerate + NADP+ <=> Hydroxypyruvate + NADPH + H+ (R01392, EC 1.1.1.79, 1.1.1.81). Catalysed by glyoxylate/hydroxypyruvate reductase: ghrA.
- Uridine <=> alpha-D-Ribose 1-phosphate. Uridine + Orthophosphate <=> Uracil + alpha-D-Ribose 1-phosphate (R01876, EC 2.4.2.3). Catalysed by uridine phosphorylase: udp (XBW1_4081).
- Xylitol <=> D-Xylulose. Xylitol + NAD+ <=> D-Xylulose + NADH + H+ (R01896, EC 1.1.1.14). Catalysed by L-iditol 2-dehydrogenase: XBW1_0423.
- 4-Methylbenzyl alcohol <=> p-Tolualdehyde. 4-Methylbenzyl alcohol + NAD+ <=> p-Tolualdehyde + NADH + H+ (R05282, EC 1.1.1.90). Catalysed by aryl-alcohol dehydrogenase: xylB (XBW1_0604).
- 2-Methylbenzyl alcohol <=> 2-Methylbenzaldehyde. 2-Methylbenzyl alcohol + NAD+ <=> 2-Methylbenzaldehyde + NADH + H+ (R05348, EC 1.1.1.90). Catalysed by aryl-alcohol dehydrogenase: xylB.
- 3-Methylbenzyl alcohol <=> 3-Methylbenzaldehyde. 3-Methylbenzyl alcohol + NAD+ <=> 3-Methylbenzaldehyde + NADH + H+ (R05347, EC 1.1.1.90). Catalysed by aryl-alcohol dehydrogenase: xylB.
- 3,4-Dihydroxy-L-phenylalanine <=> 4,5-seco-Dopa. 3,4-Dihydroxy-L-phenylalanine + Oxygen <=> 4,5-seco-Dopa (R08836, EC 1.13.11.-). Catalysed by 4,5-DOPA dioxygenase extradiol: ygiD (XBW1_0672).
- Coproporphyrin III <=> Fe-coproporphyrin III. Fe-coproporphyrin III + 2 H+ <=> Coproporphyrin III + Fe2+ (R11329, EC 4.99.1.9). Catalysed by protoporphyrin/coproporphyrin ferrochelatase: hemH.
- Nicotinate D-ribonucleotide <=> Deamino-NAD+. ATP + Nicotinate D-ribonucleotide <=> Diphosphate + Deamino-NAD+ (R03005, EC 2.7.7.1, 2.7.7.18). Catalysed by nicotinate-nucleotide adenylyltransferase: nadD (XBW1_3575); HTH-type transcriptional regulator, transcriptional repressor of NAD biosynthesis genes: nadR (XBW1_1109).
- Deamino-NAD+ <=> NAD+. ATP + Deamino-NAD+ + L-Glutamine + H2O <=> AMP + Diphosphate + NAD+ + L-Glutamate (R00257, EC 6.3.5.1). Catalysed by NAD+ synthase (glutamine-hydrolysing): nadE (XBW1_1764).
- L-Leucine <=> 4-Methyl-2-oxopentanoate. L-Leucine + 2-Oxoglutarate <=> 4-Methyl-2-oxopentanoate + L-Glutamate (R01090, EC 2.6.1.42). Catalysed by branched-chain amino acid aminotransferase: ilvE.
- D-Fructose 6-phosphate <=> D-Mannose 6-phosphate. D-Mannose 6-phosphate <=> D-Fructose 6-phosphate (R00772, EC 5.3.1.8). Catalysed by mannose-6-phosphate isomerase: manA (XBW1_2064).
- Oxaloacetate <=> L-Aspartate. L-Aspartate + 2-Oxoglutarate <=> Oxaloacetate + L-Glutamate (R00355, EC 2.6.1.1). Catalysed by aspartate aminotransferase: XBW1_mp0175; aspartate aminotransferase: aspC.
- Pyruvate <=> L-Alanine. L-Alanine + 2-Oxoglutarate <=> Pyruvate + L-Glutamate (R00258, EC 2.6.1.2). Catalysed by alanine-synthesizing transaminase: yfbQ (XBW1_3156).
- (6Z,9Z,12Z,15Z,18Z,21Z)-Tetracosahexaenoyl-CoA => (2E,6Z,9Z,12Z,15Z,18Z,21Z)-Tetracosaheptaenoyl-CoA. (6Z,9Z,12Z,15Z,18Z,21Z)-Tetracosahexaenoyl-CoA + Oxygen <=> (2E,6Z,9Z,12Z,15Z,18Z,21Z)-Tetracosaheptaenoyl-CoA + Hydrogen peroxide (R07934, EC 1.3.3.6). Catalysed by acyl-CoA oxidase: XBW1_2150.
- (6Z,9Z,12Z,15Z,18Z)-Tetracosapentaenoyl-CoA => (2E,6Z,9Z,12Z,15Z,18Z)-Tetracosahexaenoyl-CoA. (6Z,9Z,12Z,15Z,18Z)-Tetracosapentaenoyl-CoA + Oxygen <=> (2E,6Z,9Z,12Z,15Z,18Z)-Tetracosahexaenoyl-CoA + Hydrogen peroxide (R07950, EC 1.3.3.6). Catalysed by acyl-CoA oxidase: XBW1_2150.
- Anthraniloyl-CoA <=> 2-Methylquinolin-4-ol. Anthraniloyl-CoA + 2 Malonyl-CoA <=> 2-Methylquinolin-4-ol + 3 CO2 + 3 CoA (R12049, EC 2.3.1.-). Catalysed by acyl carrier protein: acpP (XBW1_0628), XBW1_0629, acpP (XBW1_2488), XBW1_3972.
- Indoleglycerol phosphate <=> Indole. Indoleglycerol phosphate <=> Indole + D-Glyceraldehyde 3-phosphate (R02340, EC 4.2.1.20). Catalysed by tryptophan synthase alpha chain: trpA; tryptophan synthase beta chain: trpB.
- Acetate <=> Acetyl-CoA. ATP + Acetate + CoA <=> AMP + Diphosphate + Acetyl-CoA (R00235, EC 6.2.1.1). Catalysed by acetyl-CoA synthetase: acs (XBW1_0052).
- L-Gulonate <=> L-Gulono-1,4-lactone. L-Gulono-1,4-lactone + H2O <=> L-Gulonate (R02933, EC 3.1.1.17). Catalysed by gluconolactonase: XBW1_2079.
- 5,10-Methylenetetrahydrofolate <=> 5-Methyltetrahydrofolate. 5-Methyltetrahydrofolate + NAD+ <=> 5,10-Methylenetetrahydrofolate + NADH + H+ (R07168, EC 1.5.1.54). Catalysed by methylenetetrahydrofolate reductase (NADH): metF (XBW1_4623).
- 2-Dehydro-3-deoxy-6-phospho-D-gluconate <=> D-Glyceraldehyde 3-phosphate + Pyruvate (R05605, EC 4.1.2.14). Catalysed by 2-dehydro-3-deoxyphosphogluconate aldolase / (4S)-4-hydroxy-2-oxoglutarate aldolase: eda (XBW1_4129).
- O-Phospho-L-serine <=> N-[(2S)-2-Amino-2-carboxyethyl]-L-glutamate. O-Phospho-L-serine + L-Glutamate <=> N-[(2S)-2-Amino-2-carboxyethyl]-L-glutamate + Orthophosphate (R11705, EC 2.5.1.140). Catalysed by N-(2-amino-2-carboxyethyl)-L-glutamate synthase: XBW1_4006.
- Phosphoenolpyruvate <=> 3-Phosphonopyruvate (R00661, EC 5.4.2.9). Catalysed by phosphoenolpyruvate phosphomutase: XBW1_2042.
- Thiamin monophosphate <=> Thiamine. Thiamin monophosphate + H2O <=> Thiamine + Orthophosphate (R02135, EC 3.1.3.100). Catalysed by ribosome biogenesis GTPase / thiamine phosphate phosphatase: rsgA (XBW1_4484).
- 2-trans,6-trans-Farnesal <=> Farnesoic acid. 2-trans,6-trans-Farnesal + NAD+ + H2O <=> Farnesoic acid + NADH + H+ (R08146, EC 1.2.1.3). Catalysed by aldehyde dehydrogenase (NAD+): aldA (XBW1_3954).
- L-Threonine <=> 2-Oxobutanoate. L-Threonine <=> 2-Oxobutanoate + Ammonia (R00996, EC 4.3.1.19). Catalysed by threonine dehydratase: ilvA (XBW1_4546).
- (Gal)1 (GlcNAc)2 (S)1 <=> (Gal)1 (GlcNAc)1 (S)1. G13074 + H2O <=> G01391 + N-Acetyl-D-glucosamine (R07809, EC 3.2.1.52). Catalysed by hexosaminidase: hexA (XBW1_1008), XBW1_3546.
- (Gal)1 (GlcNAc)2 (S)2 <=> (Gal)1 (GlcNAc)1 (S)1. G13073 + H2O <=> G01391 + N-Acetyl-D-glucosamine 6-sulfate (R07810, EC 3.2.1.52). Catalysed by hexosaminidase: hexA, XBW1_3546.
- 7,8-Dihydroneopterin 3'-triphosphate <=> 6-Pyruvoyltetrahydropterin. 7,8-Dihydroneopterin 3'-triphosphate <=> 6-Pyruvoyltetrahydropterin + Triphosphate (R04286, EC 4.2.3.12). Catalysed by 6-pyruvoyltetrahydropterin/6-carboxytetrahydropterin synthase: queD.
- Ammonia <=> L-Glutamine. ATP + L-Glutamate + Ammonia <=> ADP + Orthophosphate + L-Glutamine (R00253, EC 6.3.1.2). Catalysed by glutamine synthetase: glnA (XBW1_0291).
- Very-long-chain acyl-CoA <=> Very-long-chain alpha-carboxyacyl-CoA. ATP + Very-long-chain acyl-CoA + HCO3- <=> ADP + Orthophosphate + Very-long-chain alpha-carboxyacyl-CoA (R13256, EC 6.4.1.-). Catalysed by acetyl-CoA/propionyl-CoA/long-chain acyl-CoA carboxylase, biotin carboxylase, biotin carboxyl carrier protein: bccA.
- (2R)-3-Sulfolactate <=> 3-Sulfopyruvate. (2R)-3-Sulfolactate + NAD+ <=> 3-Sulfopyruvate + NADH + H+ (R07136, EC 1.1.1.37). Catalysed by malate dehydrogenase: mdh.
- N-Acetylornithine <=> L-Ornithine. N-Acetylornithine + H2O <=> Acetate + L-Ornithine (R00669, EC 3.5.1.16). Catalysed by acetylornithine deacetylase: argE.
- 4-Maleylacetoacetate <=> 4-Fumarylacetoacetate (R03181, EC 5.2.1.2). Catalysed by maleylacetoacetate isomerase: maiA (XBW1_2122).
- Propanoyl-CoA <=> Propenoyl-CoA. Propanoyl-CoA + Oxygen <=> Propenoyl-CoA + Hydrogen peroxide (R12356, EC 1.3.3.6). Catalysed by acyl-CoA oxidase: XBW1_2150.
- O-Phospho-L-homoserine <=> L-Threonine. O-Phospho-L-homoserine + H2O <=> L-Threonine + Orthophosphate (R01466, EC 4.2.3.1). Catalysed by threonine synthase: thrC (XBW1_1096).
- Reduced FMN <=> FMN. Reduced FMN + NAD+ <=> FMN + NADH + H+ (R05705, EC 1.5.1.36, 1.5.1.41). Catalysed by flavin reductase (NADH): hpaC (XBW1_1453); NAD(P)H-flavin reductase: fre (XBW1_4067).
- Uracil <=> (Z)-3-Ureidoacrylate peracid. Uracil + Reduced FMN + Oxygen <=> (Z)-3-Ureidoacrylate peracid + FMN (R09936, EC 1.14.99.46). Catalysed by pyrimidine oxygenase: XBW1_0887.
- L-Serine <=> Pyruvate. L-Serine <=> Pyruvate + Ammonia (R00220, EC 4.3.1.17, 4.3.1.19). Catalysed by L-serine dehydratase: sdaA (XBW1_2362); threonine dehydratase: ilvA.
- 3-Aminopropanal <=> beta-Alanine. 3-Aminopropanal + NAD+ + H2O <=> beta-Alanine + NADH + H+ (R00904, EC 1.2.1.3). Catalysed by aldehyde dehydrogenase (NAD+): aldA.
- 8-Amino-7-(carboxyamino)nonanoate <=> Dethiobiotin. 8-Amino-7-(carboxyamino)nonanoate + ATP <=> Dethiobiotin + ADP + Orthophosphate (R12934, EC 6.3.3.3). Catalysed by dethiobiotin synthetase: bioD.
- Decaprenol phosphate + UDP-N-acetyl-D-glucosamine <=> GlcNAc-pyrophosphoryldecaprenol. UDP-N-acetyl-D-glucosamine + Decaprenol phosphate <=> UMP + GlcNAc-pyrophosphoryldecaprenol (R12075, EC 2.7.8.35). Catalysed by UDP-GlcNAc:undecaprenyl-phosphate/decaprenyl-phosphate GlcNAc-1-phosphate transferase: wecA (XBW1_4534).
- S-Adenosyl-L-methionine <=> S-Adenosyl-L-homocysteine. S-Adenosyl-L-methionine + DNA cytosine <=> S-Adenosyl-L-homocysteine + 5-Methylcytosine in DNA (R04858, EC 2.1.1.37). Catalysed by DNA (cytosine-5)-methyltransferase 1: XBW1_1250, XBW1_mp0151.
- 1D-myo-Inositol 3-phosphate <=> myo-Inositol. 1D-myo-Inositol 3-phosphate + H2O <=> myo-Inositol + Orthophosphate (R01187, EC 3.1.3.25). Catalysed by myo-inositol-1(or 4)-monophosphatase: suhB (XBW1_1773).
- N4-Acetylaminobutanal <=> 4-Acetamidobutanoate. N4-Acetylaminobutanal + NAD+ + H2O <=> 4-Acetamidobutanoate + NADH + H+ (R05050, EC 1.2.1.3). Catalysed by aldehyde dehydrogenase (NAD+): aldA.
- gamma-L-Glutamylputrescine <=> gamma-Glutamyl-gamma-aminobutyraldehyde. gamma-L-Glutamylputrescine + H2O + Oxygen <=> gamma-Glutamyl-gamma-aminobutyraldehyde + Ammonia + Hydrogen peroxide (R07415, EC 1.4.3.-). Catalysed by gamma-glutamylputrescine oxidase: XBW1_0102, XBW1_1137.
- L-Arginine <=> Guanidinoacetate. L-Arginine + Glycine <=> L-Ornithine + Guanidinoacetate (R00565, EC 2.1.4.1). Catalysed by glycine amidinotransferase: gatm (XBW1_3292).
- (S)-Malate <=> Pyruvate + CO2. (S)-Malate + NADP+ <=> Pyruvate + CO2 + NADPH + H+ (R00216, EC 1.1.1.40). Catalysed by malate dehydrogenase (oxaloacetate-decarboxylating)(NADP+): maeB (XBW1_2381).
- UDP-alpha-D-galactose <=> UDP-glucose. UDP-glucose <=> UDP-alpha-D-galactose (R00291, EC 5.1.3.2). Catalysed by UDP-glucose 4-epimerase: galE (XBW1_3936).
- sn-Glycerol 3-phosphate <=> 1-Acyl-sn-glycerol 3-phosphate. sn-Glycerol 3-phosphate + Acyl-CoA <=> 1-Acyl-sn-glycerol 3-phosphate + CoA (R00851, EC 2.3.1.15). Catalysed by glycerol-3-phosphate O-acyltransferase: plsB (XBW1_4123).
- 1-Acyl-sn-glycerol 3-phosphate <=> Phosphatidate. Phosphatidate + CoA <=> 1-Acyl-sn-glycerol 3-phosphate + Acyl-CoA (R02241, EC 2.3.1.51). Catalysed by 1-acyl-sn-glycerol-3-phosphate acyltransferase: plsC (XBW1_0681).
- dTDP-4-dehydro-beta-L-rhamnose <=> dTDP-L-rhamnose. dTDP-L-rhamnose + NADP+ <=> dTDP-4-dehydro-beta-L-rhamnose + NADPH + H+ (R02777, EC 1.1.1.133). Catalysed by dTDP-4-dehydrorhamnose reductase: qnlA (XBW1_4672).
- 2,5-Dioxopentanoate <=> 2-Oxoglutarate. 2,5-Dioxopentanoate + NADP+ + H2O <=> 2-Oxoglutarate + NADPH + H+ (R00264, EC 1.2.1.3). Catalysed by aldehyde dehydrogenase (NAD+): aldA.
- (S)-1-Pyrroline-5-carboxylate <=> L-Proline. L-Proline + NAD+ <=> (S)-1-Pyrroline-5-carboxylate + NADH + H+ (R01248, EC 1.5.1.2). Catalysed by pyrroline-5-carboxylate reductase: proC.
- 3-(Methylthio)propanoate <=> 3-(Methylthio)propanoyl-CoA. ATP + 3-(Methylthio)propanoate + CoA <=> AMP + Diphosphate + 3-(Methylthio)propanoyl-CoA (R10820, EC 6.2.1.44). Catalysed by 3-(methylthio)propionyl---CoA ligase: XBW1_1579.
- 1,6-Anhydro-N-acetyl-beta-muramate <=> N-Acetylmuramic acid 6-phosphate. ATP + 1,6-Anhydro-N-acetyl-beta-muramate + H2O <=> ADP + N-Acetylmuramic acid 6-phosphate (R12755, EC 2.7.1.170). Catalysed by anhydro-N-acetylmuramic acid kinase: anmK (XBW1_2970).
- Prephenate <=> L-Arogenate. Oxaloacetate + L-Arogenate <=> L-Aspartate + Prephenate (R01731, EC 2.6.1.57). Catalysed by aromatic-amino-acid transaminase: tyrB.
- Benzyl alcohol <=> Benzaldehyde. Benzyl alcohol + NAD+ <=> Benzaldehyde + NADH + H+ (R01763, EC 1.1.1.90). Catalysed by aryl-alcohol dehydrogenase: xylB.
- L-Arogenate <=> L-Phenylalanine. L-Arogenate <=> L-Phenylalanine + H2O + CO2 (R00691, EC 4.2.1.51). Catalysed by chorismate mutase / prephenate dehydratase: pheA.
- UDP-glucuronate <=> UDP-D-galacturonate (R01385, EC 5.1.3.6). Catalysed by UDP-glucuronate 4-epimerase: XBW1_2226.
- Hexadecanoic acid <=> Palmitoyl-CoA. ATP + Hexadecanoic acid + CoA <=> AMP + Palmitoyl-CoA + Diphosphate (R01280, EC 6.2.1.3). Catalysed by long-chain-fatty-acid---CoA ligase: fadD (XBW1_1961), XBW1_3924.
- Ubiquinone + NADH + H+ => Ubiquinol + NAD+. Ubiquinone + NADH + H+ + 4 H+ <=> Ubiquinol + NAD+ + 4 H+ (R11945, EC 7.1.1.2). Catalysed by NADH-quinone oxidoreductase subunit A: nuoA (XBW1_3160); NADH-quinone oxidoreductase subunit B: nuoB (XBW1_3161); NADH-quinone oxidoreductase subunit E: nuoE (XBW1_3163); NADH-quinone oxidoreductase subunit F: nuoF (XBW1_3164); NADH-quinone oxidoreductase subunit G: nuoG (XBW1_3165); NADH-quinone oxidoreductase subunit H: nuoH (XBW1_3166); NADH-quinone oxidoreductase subunit I: nuoI (XBW1_3167); NADH-quinone oxidoreductase subunit J: nuoJ (XBW1_3168); NADH-quinone oxidoreductase subunit K: nuoK (XBW1_3169); NADH-quinone oxidoreductase subunit L: nuoL (XBW1_3170); NADH-quinone oxidoreductase subunit M: nuoM (XBW1_3171); NADH-quinone oxidoreductase subunit N: nuoN (XBW1_3172); NADH-quinone oxidoreductase subunit C/D: nuoC (XBW1_3162).
- D-Ribose 5-phosphate <=> 5-Phospho-alpha-D-ribose 1-diphosphate. ATP + D-Ribose 5-phosphate <=> AMP + 5-Phospho-alpha-D-ribose 1-diphosphate (R01049, EC 2.7.6.1). Catalysed by ribose-phosphate pyrophosphokinase: prs (XBW1_1907).
- 2-Oxoadipate <=> Glutaryl-CoA. 2-Oxoadipate + CoA + NAD+ <=> Glutaryl-CoA + CO2 + NADH + H+ (R01933, EC 1.2.1.-). Catalysed by dihydrolipoyl dehydrogenase: lpdA; 2-oxoglutarate dehydrogenase E2 component (dihydrolipoamide succinyltransferase): sucB.
- Cadaverine <=> N-Hydroxycadaverine. Cadaverine + FADH2 + Oxygen <=> N-Hydroxycadaverine + FAD + H2O (R13598, EC 1.14.13.-). Catalysed by putrescine/cadaverine/1,3-diaminopropane N-hydroxylase: XBW1_3604.
- Malonyl-[acyl-carrier protein] + Hexadecanoyl-[acp] <=> 3-Oxostearoyl-[acp]. Hexadecanoyl-[acp] + Malonyl-[acyl-carrier protein] <=> 3-Oxostearoyl-[acp] + Acyl-carrier protein + CO2 (R07762, EC 2.3.1.179, 2.3.1.41). Catalysed by 3-oxoacyl-[acyl-carrier-protein] synthase I: XBW1_0619, fabB; 3-oxoacyl-[acyl-carrier-protein] synthase II: XBW1_0616, fabF, XBW1_3737, XBW1_3971, XBW1_4764.
- 3-Oxostearoyl-[acp] <=> (3R)-3-Hydroxyoctadecanoyl-[acyl-carrier protein]. 3-Oxostearoyl-[acp] + NADPH + H+ <=> (3R)-3-Hydroxyoctadecanoyl-[acyl-carrier protein] + NADP+ (R07763, EC 1.1.1.100). Catalysed by 3-oxoacyl-[acyl-carrier protein] reductase: fabG, XBW1_1580, yjgI.
- (3R)-3-Hydroxyoctadecanoyl-[acyl-carrier protein] <=> (2E)-Octadecenoyl-[acp]. (3R)-3-Hydroxyoctadecanoyl-[acyl-carrier protein] <=> (2E)-Octadecenoyl-[acp] + H2O (R07764, EC 2.3.1.-, 4.2.1.-). Catalysed by 3-hydroxyacyl-[acyl-carrier-protein] dehydratase: XBW1_3967, XBW1_3968, fabZ.
- (2E)-Octadecenoyl-[acp] <=> Octadecanoyl-[acyl-carrier protein]. (2E)-Octadecenoyl-[acp] + NADH + H+ <=> Octadecanoyl-[acyl-carrier protein] + NAD+ (R07765, EC 1.3.1.9). Catalysed by enoyl-[acyl-carrier protein] reductase I: fabI.
- Octanoic acid <=> [Lipoyl-carrier protein E2]-N6-octanoyl-L-lysine. ATP + Octanoic acid + Lipoyl-carrier protein E2 <=> [Lipoyl-carrier protein E2]-N6-octanoyl-L-lysine + AMP + Diphosphate (R12429, EC 6.3.1.20). Catalysed by lipoate---protein ligase: lplA (XBW1_3003).
- Retinol <=> Retinal. Retinol + NAD+ <=> Retinal + NADH + H+ (R02124, EC 1.1.1.1). Catalysed by S-(hydroxymethyl)glutathione dehydrogenase / alcohol dehydrogenase: frmA (XBW1_4096).
- CoA <=> Acyl-carrier protein. CoA + Apo-[acyl-carrier protein] <=> Adenosine 3',5'-bisphosphate + Acyl-carrier protein (R01625, EC 2.7.8.7). Catalysed by holo-[acyl-carrier protein] synthase: acpS (XBW1_1665); enterobactin synthetase component D / holo-[acyl-carrier protein] synthase: ngrA (XBW1_3937).
- Acyl-carrier protein <=> Pantetheine 4'-phosphate. Acyl-carrier protein + H2O <=> Pantetheine 4'-phosphate + Apo-[acyl-carrier protein] (R01623, EC 3.1.4.14). Catalysed by acyl carrier protein phosphodiesterase: acpH (XBW1_0982); [acyl-carrier-protein] phosphodiesterase: XBW1_1075.
- Pantetheine 4'-phosphate <=> Dephospho-CoA. Dephospho-CoA + H2O <=> Pantetheine 4'-phosphate + AMP (R03036, EC 3.6.1.9). Catalysed by nucleoside triphosphate diphosphatase: mazG (XBW1_3958).
- Acetoacetyl-CoA <=> (S)-3-Hydroxybutanoyl-CoA. (S)-3-Hydroxybutanoyl-CoA + NADP+ <=> Acetoacetyl-CoA + NADPH + H+ (R01976, EC 1.1.1.157). Catalysed by 3-hydroxybutyryl-CoA dehydrogenase: paaH, xcnB, hbd.
- (S)-3-Hydroxybutanoyl-CoA <=> (R)-3-Hydroxybutanoyl-CoA (R03276, EC 5.1.2.3). Catalysed by 3-hydroxyacyl-CoA dehydrogenase / enoyl-CoA hydratase / 3-hydroxybutyryl-CoA epimerase: fadJ; 3-hydroxyacyl-CoA dehydrogenase / enoyl-CoA hydratase / 3-hydroxybutyryl-CoA epimerase / enoyl-CoA isomerase: fadB.
- 3-Oxopropanoate <=> beta-Alanine. L-Alanine + 3-Oxopropanoate <=> Pyruvate + beta-Alanine (R00907, EC 2.6.1.18). Catalysed by beta-alanine--pyruvate transaminase: XBW1_2106.
- 3-Oxopropanoate <=> beta-Alanine. beta-Alanine + 2-Oxoglutarate <=> 3-Oxopropanoate + L-Glutamate (R00908, EC 2.6.1.19). Catalysed by 4-aminobutyrate aminotransferase: puuE.
- Propanoyl-CoA <=> Propanoyl phosphate. Propanoyl-CoA + Orthophosphate <=> Propanoyl phosphate + CoA (R00921, EC 2.3.1.8). Catalysed by phosphate acetyltransferase: pta.
- Propanoyl-CoA <=> 2-Methylacetoacetyl-CoA. Propanoyl-CoA + Acetyl-CoA <=> CoA + 2-Methylacetoacetyl-CoA (R00927, EC 2.3.1.16). Catalysed by acetyl-CoA acyltransferase: fadI, fadA.
- Fumarate <=> L-Aspartate. L-Aspartate <=> Fumarate + Ammonia (R00490, EC 4.3.1.1). Catalysed by aspartate ammonia-lyase: aspA (XBW1_1148).
